Alternate Carbon, Ascorbate and Aldarate Metabolism in an organism or community that the file does not name
Subsystem of SRR9222191.asm1 (Gibbons-Lab/2021_microbiome_course_data), a genome-scale metabolic model of an organism or community that the file does not name. It holds 3 reactions and 1 gene.
The model file names no subsystems; reactions are grouped by the subsystem or pathway that their identifiers have in BiGG, VMH, KEGG or MetaCyc, so a group may be only a fragment of its pathway.

1. 2 5 diketo D gluconate reductase
   2,5-diketo-D-gluconate + H+ + NADPH -> 2-Dehydro-D-gluconate + NADP+  (cytosol)
   Genes: k79_73_5

2. Ketoglutarate semialdehyde dehydrogenase
   2 5 Dioxopentanoate + H2O + NADP+ <-> 2-Oxoglutarate + 2 H+ + NADPH  (cytosol)

3. Glucoronate dehydrogenase
   D-Glucuronate + H2O + NAD+ <-> D-Glucarate + 2 H+ + NADH  (cytosol)